Transport, extracellular in an organism or community that the file does not name
Subsystem of 262_or_mb1_mdr_rdr_dp_mb2_lib_bz_fix (JorgeAEP/JorgeEspejel_MasterThesis), a genome-scale metabolic model of an organism or community that the file does not name. It holds 32 reactions and 19 genes.
The model file names no subsystems; reactions are grouped by the subsystem or pathway that their identifiers have in BiGG, VMH, KEGG or MetaCyc, so a group may be only a fragment of its pathway.

- Acetaldehyde [extracellular space] <-> Acetaldehyde [cytosol]. Acetaldehyde reversible transport, spontaneous (no gene).
- N-Acetyl-D-mannosamine [extracellular space] + Phosphoenolpyruvate [cytosol] -> N-Acetyl-D-mannosamine 6-phosphate [cytosol] + Pyruvate [cytosol]. N-acetyl-D-mannosamine transport via PTS, encoded by HEJEAJ_00539 and HEJEAJ_00540.
- L-Alanine [extracellular space] + H+ [extracellular space] -> L-Alanine [cytosol] + H+ [cytosol]. L alanine reversible transport via proton symport, encoded by HEJEAJ_02619.
- L-Arginine [extracellular space] + H+ [extracellular space] -> L-Arginine [cytosol] + H+ [cytosol]. L arganine reversible transport via proton symport, encoded by HEJEAJ_01167 or HEJEAJ_01168.
- L-Arginine [extracellular space] <-> L-Arginine [cytosol]. ARGtiDF, encoded by HEJEAJ_03361.
- Benzoate [extracellular space] <-> Benzoate [cytosol]. Benzoate transport (diffusion), spontaneous (no gene).
- Deoxyadenosine [extracellular space] + H+ [extracellular space] -> Deoxyadenosine [cytosol] + H+ [cytosol]. Deoxyadenosine transport in via proton symport, encoded by HEJEAJ_00444.
- Deoxycytidine [extracellular space] + H+ [extracellular space] -> Deoxycytidine [cytosol] + H+ [cytosol]. Deoxycytidine transport in via proton symport, encoded by HEJEAJ_00444.
- Deoxyuridine [extracellular space] + H+ [extracellular space] -> Deoxyuridine [cytosol] + H+ [cytosol]. Deoxyuridine transport in via proton symport, encoded by HEJEAJ_00444.
- Ethanolamine [extracellular space] <-> Ethanolamine [cytosol]. Ethanolamine transport via diffusion  extracellular, no gene assigned.
- Fe2+ [extracellular space] -> Fe2+ [cytosol]. Iron  II  transport, encoded by HEJEAJ_01183 or HEJEAJ_03421.
- D-Fructose [extracellular space] + Phosphoenolpyruvate [cytosol] -> D-Fructose 6-phosphate [cytosol] + Pyruvate [cytosol]. Fructose transport via PEP:Pyr PTS (f6p generating), encoded by HEJEAJ_00541.
- Fumarate [extracellular space] + 2 H+ [extracellular space] -> Fumarate [cytosol] + 2 H+ [cytosol]. Fumarate transport via proton symport (2 H), encoded by HEJEAJ_02106 or HEJEAJ_03609.
- D-Glucose [extracellular space] + H+ [extracellular space] -> D-Glucose [cytosol] + H+ [cytosol]. D-glucose transport in via proton symport, encoded by HEJEAJ_00104 or HEJEAJ_02979.
- D-Glyceraldehyde [extracellular space] <-> D-Glyceraldehyde [cytosol]. Glyceraldehyde facilitated diffusion, no gene assigned.
- Guanine [extracellular space] <-> Guanine [cytosol]. Guanine transport, encoded by HEJEAJ_00695.
- H2O [extracellular space] <-> H2O [cytosol]. H2O transport via diffusion, encoded by HEJEAJ_02979 (can also be spontaneous).
- L-Lysine [extracellular space] <-> L-Lysine [cytosol]. LYStiDF, encoded by HEJEAJ_03361.
- 2 H+ [extracellular space] + L-Malate [extracellular space] -> 2 H+ [cytosol] + L-Malate [cytosol]. Malate transport via proton symport (2 H), encoded by HEJEAJ_02106 or HEJEAJ_03609.
- Methanol [extracellular space] <-> Methanol [cytosol]. Methanol diffusion, no gene assigned.
- Sodium [extracellular space] -> Sodium [cytosol]. Sodium transport (uniport), encoded by HEJEAJ_02979.
- Nicotinamide [extracellular space] <-> Nicotinamide [cytosol]. Nicotinamide acid uptake, no gene assigned.
- Ornithine [extracellular space] <-> Ornithine [cytosol]. Ornithine transport via diffusion, encoded by HEJEAJ_03361.
- H+ [extracellular space] + Phosphate [extracellular space] -> H+ [cytosol] + Phosphate [cytosol]. Phosphate reversible transport via symport, encoded by HEJEAJ_00722.
- H+ [extracellular space] + L-Proline [extracellular space] -> H+ [cytosol] + L-Proline [cytosol]. L proline reversible transport via proton symport, encoded by HEJEAJ_03189.
- H+ [extracellular space] + Spermidine [cytosol] -> H+ [cytosol] + Spermidine [extracellular space]. Spermidine transport in via proton antiport, encoded by HEJEAJ_03285.
- H+ [extracellular space] + Succinate [extracellular space] -> H+ [cytosol] + Succinate [cytosol]. Succinate transport via proton symport, encoded by HEJEAJ_02106.
- Thymine [extracellular space] <-> Thymine [cytosol]. Thymine reversible transport via facilated diffusion, encoded by HEJEAJ_00695.
- Uracil [extracellular space] <-> Uracil [cytosol]. Uracil transport via facilated diffusion, encoded by HEJEAJ_00695.
- Urea [extracellular space] <-> Urea [cytosol]. Urea transport via facilitate diffusion, encoded by HEJEAJ_02979.
- H+ [extracellular space] + Uridine [extracellular space] -> H+ [cytosol] + Uridine [cytosol]. Uridine transport in via proton symport, encoded by HEJEAJ_00444.
- D-Xylose [extracellular space] <-> D-Xylose [cytosol]. D xylose reversible transport, encoded by HEJEAJ_00431.